AGORA2 Escherichia coli O104 H4 str 11 4632 C3: Peptide metabolism
Organism: Escherichia coli O104 H4 str 11 4632 C3
18 reactions and 10 genes.

1. Hydrolysis of L-alanyl-L-aspartate (ALAASP1c), EC 3.4.11.23
   L-alanyl-L-aspartate + H2O <=> L-alanine + L-aspartate  (cytosol)
   Genes: (EUMG_RS08560 or WP_001018194.1) or EUMG_RS10045 or EUMG_RS20195 or EUMG_RS04590 or EUMG_RS08090 or EUMG_RS05115 or (EUMG_RS19540 or WP_000133582.1) or (EUMG_RS05115 or EUMG_RS09695)

2. Hydrolysis of L-alanyl-L-glutamine (ALAGLN1c), EC 3.4.11.23
   L-alanyl-L-glutamine + H2O <=> L-alanine + L-glutamine  (cytosol)
   Genes: (WP_001018194.1 or EUMG_RS08560) or EUMG_RS10045 or EUMG_RS20195 or EUMG_RS04590 or EUMG_RS08090 or EUMG_RS05115 or (EUMG_RS19540 or WP_000133582.1) or (EUMG_RS09695 or EUMG_RS05115)

3. Hydrolysis of L-alanyl-L-glutamate (ALAGLU1c), EC 3.4.11.23
   L-alanyl-L-glutamate + H2O <=> L-alanine + L-glutamate  (cytosol)
   Genes: (WP_001018194.1 or EUMG_RS08560) or EUMG_RS10045 or EUMG_RS20195 or EUMG_RS04590 or EUMG_RS08090 or EUMG_RS05115 or (EUMG_RS19540 or WP_000133582.1) or (EUMG_RS05115 or EUMG_RS09695)

4. Hydrolysis of L-alanylglycine (ALAGLY1c), EC 3.4.11.23
   L-alanylglycine + H2O <=> L-alanine + Glycine  (cytosol)
   Genes: (EUMG_RS08560 or WP_001018194.1) or EUMG_RS10045 or EUMG_RS20195 or EUMG_RS04590 or EUMG_RS08090 or EUMG_RS05115 or (WP_000133582.1 or EUMG_RS19540) or (EUMG_RS05115 or EUMG_RS09695)

5. Hydrolysis of L-alanyl-L-histidine (ALAHIS1c), EC 3.4.11.23
   L-alanyl-L-histidine + H2O <=> L-alanine + L-histidine  (cytosol)
   Genes: (EUMG_RS08560 or WP_001018194.1) or EUMG_RS10045 or EUMG_RS20195 or EUMG_RS04590 or EUMG_RS08090 or EUMG_RS05115 or (WP_000133582.1 or EUMG_RS19540) or (EUMG_RS05115 or EUMG_RS09695)

6. Hydrolysis of L-alanyl-L-leucine (ALALEU1c), EC 3.4.11.23
   L-alanyl-L-leucine + H2O <=> L-alanine + L-leucine  (cytosol)
   Genes: (WP_001018194.1 or EUMG_RS08560) or EUMG_RS10045 or EUMG_RS20195 or EUMG_RS04590 or EUMG_RS08090 or EUMG_RS05115 or (EUMG_RS19540 or WP_000133582.1) or (EUMG_RS09695 or EUMG_RS05115)

7. Hydrolysis of L-alanyl-L-threonine (ALATHR1c), EC 3.4.11.23
   L-alanyl-L-threonine + H2O <=> L-alanine + L-threonine  (cytosol)
   Genes: (EUMG_RS08560 or WP_001018194.1) or EUMG_RS10045 or EUMG_RS20195 or EUMG_RS04590 or EUMG_RS08090 or EUMG_RS05115 or (EUMG_RS19540 or WP_000133582.1) or (EUMG_RS09695 or EUMG_RS05115)

8. Hydrolysis of L-methionyl-L-alanine (METALA1c), EC 3.4.11.23
   H2O + L-methionyl-L-alanine <=> L-alanine + L-methionine  (cytosol)
   Genes: (EUMG_RS08560 or WP_001018194.1) or EUMG_RS10045 or EUMG_RS20195 or EUMG_RS04590 or EUMG_RS08090 or EUMG_RS05115 or (WP_000133582.1 or EUMG_RS19540) or (EUMG_RS05115 or EUMG_RS09695)

9. Hydrolysis of Glycyl-L-methionine (GLYMET1c), EC 3.4.11.23
   Glycyl-L-methionine + H2O <=> Glycine + L-methionine  (cytosol)
   Genes: (EUMG_RS08560 or WP_001018194.1) or EUMG_RS10045 or EUMG_RS20195 or EUMG_RS04590 or EUMG_RS08090 or EUMG_RS05115 or (EUMG_RS19540 or WP_000133582.1) or (EUMG_RS05115 or EUMG_RS09695)

10. Hydrolysis of Glycyl-L-asparagine (GLYASN1c), EC 3.4.11.23
   Glycyl-L-asparagine + H2O <=> L-asparagine + Glycine  (cytosol)
   Genes: (EUMG_RS08560 or WP_001018194.1) or EUMG_RS10045 or EUMG_RS20195 or EUMG_RS04590 or EUMG_RS08090 or EUMG_RS05115 or (WP_000133582.1 or EUMG_RS19540) or (EUMG_RS05115 or EUMG_RS09695)

11. Hydrolysis of Glycyl-L-aspartate (GLYASP1c), EC 3.4.11.23
   Glycyl-L-aspartate + H2O <=> L-aspartate + Glycine  (cytosol)
   Genes: (EUMG_RS08560 or WP_001018194.1) or EUMG_RS10045 or EUMG_RS20195 or EUMG_RS04590 or EUMG_RS08090 or EUMG_RS05115 or (EUMG_RS19540 or WP_000133582.1) or (EUMG_RS05115 or EUMG_RS09695)

12. Hydrolysis of Glycyl-L-glutamine (GLYGLN1c), EC 3.4.11.23
   Glycyl-L-glutamine + H2O <=> L-glutamine + Glycine  (cytosol)
   Genes: (EUMG_RS08560 or WP_001018194.1) or EUMG_RS10045 or EUMG_RS20195 or EUMG_RS04590 or EUMG_RS08090 or EUMG_RS05115 or (WP_000133582.1 or EUMG_RS19540) or (EUMG_RS05115 or EUMG_RS09695)

13. Hydrolysis of Glycyl-L-glutamate (GLYGLU1c), EC 3.4.11.23
   Glycyl-L-glutamate + H2O <=> L-glutamate + Glycine  (cytosol)
   Genes: (WP_001018194.1 or EUMG_RS08560) or EUMG_RS10045 or EUMG_RS20195 or EUMG_RS04590 or EUMG_RS08090 or EUMG_RS05115 or (WP_000133582.1 or EUMG_RS19540) or (EUMG_RS05115 or EUMG_RS09695)

14. Hydrolysis of Glycylleucine (GLYLEUHYDROc), EC 3.4.11.2
   Glycylleucine + H2O <=> Glycine + L-leucine  (cytosol)
   Genes: (WP_001018194.1 or EUMG_RS08560) or EUMG_RS10045 or EUMG_RS20195 or EUMG_RS04590 or EUMG_RS08090 or EUMG_RS05115 or (WP_000133582.1 or EUMG_RS19540) or (EUMG_RS09695 or EUMG_RS05115)

15. Hydrolysis of Glycylphenylalanine (GLYPHEHYc), EC 3.4.11.2
   Glycylphenylalanine + H2O <=> Glycine + L-phenylalanine  (cytosol)
   Genes: (EUMG_RS08560 or WP_001018194.1) or EUMG_RS10045 or EUMG_RS20195 or EUMG_RS04590 or EUMG_RS08090 or EUMG_RS05115 or (EUMG_RS19540 or WP_000133582.1) or (EUMG_RS09695 or EUMG_RS05115)

16. Hydrolysis of Prolylglycine (GLYPROPRO1c), EC 3.4.13.18
   Glycylproline + H2O <=> Glycine + L-proline  (cytosol)
   Genes: (WP_001018194.1 or EUMG_RS08560) or EUMG_RS10045 or EUMG_RS20195 or EUMG_RS04590 or EUMG_RS08090 or EUMG_RS05115 or (WP_000133582.1 or EUMG_RS19540) or (EUMG_RS09695 or EUMG_RS05115)

17. Hydrolysis of Glycyl-L-tyrosine (GLYTYR1c), EC 3.4.11.23
   Glycyl-L-tyrosine + H2O <=> Glycine + L-tyrosine  (cytosol)
   Genes: (WP_001018194.1 or EUMG_RS08560) or EUMG_RS10045 or EUMG_RS20195 or EUMG_RS04590 or EUMG_RS08090 or EUMG_RS05115 or (WP_000133582.1 or EUMG_RS19540) or (EUMG_RS05115 or EUMG_RS09695)

18. Gly-Cys aminopeptidase (AMPTASEGC)
   Gly-Cys + H2O => L-cysteine + Glycine  (cytosol)
   Genes: (WP_001018194.1 or EUMG_RS08560) or EUMG_RS10045 or EUMG_RS20195 or EUMG_RS04590 or EUMG_RS08090 or EUMG_RS05115 or (EUMG_RS19540 or WP_000133582.1) or (EUMG_RS09695 or EUMG_RS05115)